AGORA2 Escherichia coli MS 78 1: Plant polysaccharide degradation
Organism: Escherichia coli MS 78 1
6 reactions and 8 genes.

1. UDP-apiose:apigenin 7-O-beta-D-glucoside 2-O-beta-D-apiofuranosyltransferase
   Apigenin 7-O-beta-D-glucoside + UDP-apiose <-> Apigenin 7-O-[beta-D-apiosyl-(1->2)-beta-D-glucoside] + proton + UDP  (cytosol)
   Genes: HMPREF9535_RS00355

2. ATP:L-arabinose 1-phosphotransferase
   L-arabinose + ATP <-> ADP + beta-L-Arabinose 1-phosphate  (cytosol)
   Genes: HMPREF9535_RS09045 or WP_000144052.1

3. a-galactosidase (melibiose), EC 3.2.1.22
   Water + Melibiose -> D-Galactose + D-glucose  (cytosol)
   Genes: HMPREF9535_RS01370
   MetaNetX MNXR93706

4. a-galactosidase (stachyose), EC 3.2.1.22
   Water + Stachyose <-> D-Galactose + Raffinose  (cytosol)
   Genes: HMPREF9535_RS01370
   MetaNetX MNXR35877

5. Raffinose galactohydrolase, EC 3.2.1.22
   Water + Raffinose -> D-Galactose + Sucrose  (cytosol)
   Genes: HMPREF9535_RS01370
   MetaNetX MNXR32322

6. sucrose hydrolyzing enzyme, EC 3.2.1.26
   Water + Sucrose -> D-Fructose + D-glucose  (cytosol)
   Genes: HMPREF9535_RS10145 or WP_000281536.1 or HMPREF9535_RS11265 or WP_000648992.1
   MetaNetX MNXR93687

Genes: HMPREF9535_RS00355, HMPREF9535_RS09045, WP_000144052.1, HMPREF9535_RS01370, HMPREF9535_RS10145, WP_000281536.1, HMPREF9535_RS11265, WP_000648992.1